MegaModel for ASV00044;seqs=695095;samples=947 from 1 members (ModelSEED/MicrobiomeNotebooks): Methionine Metabolism
Organism: Ruminococcus sp. 5_1_39BFAA
7 reactions and 12 genes.
The model file names no subsystems; reactions are grouped by the subsystem or pathway that their identifiers have in BiGG, VMH, KEGG or MetaCyc, so a group may be only a fragment of its pathway.

1. O-acetylhomoserine (thiol)-lyase (AHSERL2), EC 2.5.1.49
   O-Acetyl-L-homoserine + Hydrogen sulfide -> L-homocysteine + Acetate + proton  (cytosol)
   Genes: 457412.4.1685.peg or 457412.4.2301.peg or 457412.4.2989.peg

2. Cystathionine Beta-Synthase (CYSTS), EC 4.2.1.22
   L-serine + L-homocysteine -> L-cystathionine + Water  (cytosol)
   Genes: 457412.4.2299_5.peg

3. Methionine Synthase (METS), EC 2.1.1.13
   5-Methyltetrahydrofolate + L-homocysteine -> proton + L-methionine + 5,6,7,8-Tetrahydrofolate  (cytosol)
   Genes: 457412.4.1411.peg or 457412.4.199.peg

4. Methionine Adenosyltransferase (METAT), EC 2.5.1.6
   ATP + Water + L-methionine -> S-Adenosyl-L-methionine + hydrogenphosphate + Diphosphate  (cytosol)
   Genes: 457412.4.peg.3250

5. homoserine O-succinyltransferase (HSST), EC 2.3.1.46
   Succinyl-CoA + L-homoserine -> O-Succinyl-L-homoserine + Coenzyme A  (cytosol)
   Genes: 457412.4.107.peg

6. O-succinylhomoserine lyase (H2S), irreversible (SHSL2), EC 4.2.99.9
   Hydrogen sulfide + O-Succinyl-L-homoserine -> proton + L-homocysteine + Succinate  (cytosol)
   Genes: (457412.4.peg.1685 and 457412.4.peg.2301) or 457412.4.peg.2989

7. S-ribosylhomocysteine cleavage enzyme (RHCCE), EC 4.4.1.21
   S-Ribosyl-L-homocysteine -> 4,5-dihydroxy-2,3-pentanedione + L-homocysteine  (cytosol)
   Genes: 457412.4.peg.1236

Genes: 457412.4.1685.peg, 457412.4.2301.peg, 457412.4.2989.peg, 457412.4.2299_5.peg, 457412.4.107.peg, 457412.4.peg.3250, 457412.4.1411.peg, 457412.4.199.peg, 457412.4.peg.1236, 457412.4.peg.1685, 457412.4.peg.2301, 457412.4.peg.2989